Oxidative Phosphorylation in Pseudonocardia benzenivorans CB1190
Subsystem of KBase model GCF_000196675.1, a genome-scale metabolic model of Pseudonocardia benzenivorans CB1190. It holds 18 reactions and 40 genes.
The model file names no subsystems; reactions are grouped by the subsystem or pathway that their identifiers have in BiGG, VMH, KEGG or MetaCyc, so a group may be only a fragment of its pathway.

1. quinone reductase, EC 1.6.5.2, 1.6.99.6
   NADPH + H+ + Ubiquinone-8 => NADP + Ubiquinol-8  (cytosol)
   Genes: PSED_RS34150

2. hydrogenase (ubiquinone-8: 2 protons), EC 1.18.99.1
   2 H+ [cytosol] + H2 [cytosol] + Ubiquinone-8 [cytosol] => 2 H+ [extracellular space] + Ubiquinol-8 [cytosol]
   Genes: (PSED_RS31670 and PSED_RS31665) or (PSED_RS15615 and PSED_RS03820 and PSED_RS03840 and PSED_RS03825 and PSED_RS03815 and PSED_RS31920)

3. succinate dehyrdogenase
   FADH2 + Ubiquinone-8 => FAD + H+ + Ubiquinol-8  (cytosol)
   Genes: PSED_RS22940 and PSED_RS22925 and PSED_RS22920 and PSED_RS22935

4. quinone reductase, EC 1.6.5.2, 1.6.5.3
   NADH + H+ + 2-Demethylmenaquinone 8 => NAD + 2-Demethylmenaquinol 8  (cytosol)
   Genes: PSED_RS31935 and PSED_RS17225 and PSED_RS13410 and PSED_RS04550

5. NADH dehydrogenase (demethylmenaquinone-8 & 2.8 protons), EC 1.6.5.3
   NADH [cytosol] + 3.8 H+ [cytosol] + 2-Demethylmenaquinone 8 [cytosol] <=> NAD [cytosol] + 2.8 H+ [extracellular space] + 2-Demethylmenaquinol 8 [cytosol]
   Genes: PSED_RS34150

6. NAD(P) transhydrogenase, EC 1.6.1.1
   NADH [cytosol] + NADP [cytosol] + 2 H+ [extracellular space] <=> NAD [cytosol] + NADPH [cytosol] + 2 H+ [cytosol]
   Genes: PSED_RS26945 and PSED_RS26940 and PSED_RS26935

7. lactate oxidation, EC 1.1.2.3
   L-Lactate + Ubiquinone-8 => Pyruvate + Ubiquinol-8  (cytosol)
   Genes: PSED_RS20245 and PSED_RS25810 and PSED_RS26525 and PSED_RS13005

8. quinone reductase, EC 1.6.5.2, 1.6.99.6
   NADPH + H+ + 2-Demethylmenaquinone 8 => NADP + 2-Demethylmenaquinol 8  (cytosol)
   Genes: PSED_RS34150

9. formate dehydrogenase (quinone-8: 2 protons), EC 1.2.2.1
   Formate [cytosol] + 3 H+ [cytosol] + Ubiquinone-8 [cytosol] => CO2 [cytosol] + 2 H+ [extracellular space] + Ubiquinol-8 [cytosol]
   Genes: PSED_RS12100 and PSED_RS12095 and PSED_RS12090

10. Nitrate reductase (Ubiquinol-8), EC 1.7.99.4
   2 H+ [cytosol] + Nitrate [cytosol] + Ubiquinol-8 [cytosol] => H2O [cytosol] + 2 H+ [extracellular space] + Nitrite [cytosol] + Ubiquinone-8 [cytosol]
   Genes: (PSED_RS21115 and PSED_RS05460) or (PSED_RS21470 and PSED_RS21475 and PSED_RS21480 and PSED_RS21465)

11. Nitrate reductase (Menaquinol-8)
   2 H+ [cytosol] + Nitrate [cytosol] + Menaquinol 8 [cytosol] <=> H2O [cytosol] + 2 H+ [extracellular space] + Nitrite [cytosol] + Menaquinone 8 [cytosol]
   Genes: (PSED_RS05465 and PSED_RS05470) or (PSED_RS21115 and PSED_RS05460) or (PSED_RS21470 and PSED_RS21465 and PSED_RS21480 and PSED_RS21475)

12. NADH dehydrogenase (menaquinone-8 & 0 protons), EC 1.6.5.3
   NADH + H+ + Menaquinone 8 => NAD + Menaquinol 8  (cytosol)
   Genes: PSED_RS04550 and PSED_RS17225 and PSED_RS31935 and PSED_RS13410

13. cytochrome oxidase bd (menaquinol-8: 2 protons)
   0.5 O2 [cytosol] + 2 H+ [cytosol] + Menaquinol 8 [cytosol] => H2O [cytosol] + 2 H+ [extracellular space] + Menaquinone 8 [cytosol]
   Genes: PSED_RS13785 or (PSED_RS31920 and PSED_RS15615) or PSED_RS13790 or (PSED_RS31925 and PSED_RS15610) or PSED_RS22945

14. NADH dehydrogenase (menaquinone-8 & 2 protons), EC 1.6.5.3
   NADH [cytosol] + 3 H+ [cytosol] + Menaquinone 8 [cytosol] => NAD [cytosol] + 2 H+ [extracellular space] + Menaquinol 8 [cytosol]
   Genes: PSED_RS34150

15. NADPH Quinone Reductase (Menaquinone-8), EC 1.6.99.6
   NADPH + H+ + Menaquinone 8 => NADP + Menaquinol 8  (cytosol)
   Genes: PSED_RS34150

16. L-Lactate dehydrogenase (menaquinone), EC 1.1.2.3
   L-Lactate + Menaquinone 8 => Pyruvate + Menaquinol 8  (cytosol)
   Genes: PSED_RS20245 and PSED_RS25810 and PSED_RS26525 and PSED_RS13005

17. Hydrogenase (menaquinone8: 2 protons), EC 1.18.99.1
   2 H+ [cytosol] + H2 [cytosol] + Menaquinone 8 [cytosol] => 2 H+ [extracellular space] + Menaquinol 8 [cytosol]
   Genes: PSED_RS31670 and PSED_RS31665

18. Hydrogenase (Demethylmenaquinone-8: 2 protons), EC 1.18.99.1
   2 H+ [cytosol] + H2 [cytosol] + 2-Demethylmenaquinone 8 [cytosol] => 2 H+ [extracellular space] + 2-Demethylmenaquinol 8 [cytosol]
   Genes: PSED_RS31670 and PSED_RS31665